One subsystem of 1206745.3 (emmamglass/PATHGENN), a genome-scale metabolic model of Helicobacter cinaedi CCUG 18818 = ATCC BAA-847: 16 reactions and 24 genes.
The model file names no subsystems; reactions are grouped by the subsystem or pathway that their identifiers have in BiGG, VMH, KEGG or MetaCyc, so a group may be only a fragment of its pathway.
The model names genes by KEGG entries, such as hcb:HCBAA847_0334. These are probably homologs, not this organism's own genes.

1. 2-Oxosuccinamate amidohydrolase, EC 3.5.1.-, 3.5.1.3
   2-Oxosuccinamate + H2O ⇌ NH3 + Oxaloacetate  (cytosol)
   Genes: hcb:HCBAA847_0334

2. 2-oxoglutarate-glutamate aminotransferase, EC 2.6.1.1
   2-Oxoglutarate + L-Aspartate ⇌ L-Glutamate + Oxaloacetate  (cytosol)
   Genes: hcb:HCBAA847_1115

3. Glucosamine--Fructose-6-Phosphate Aminotransferase (Isomerizing), EC 2.6.1.16
   D-fructose-6-phosphate + L-Glutamine ⇌ D-Glucosamine phosphate + L-Glutamate  (cytosol)
   Genes: hbv:ABIV_0873 or hcb:HCBAA847_1949

4. GOGAT, EC 1.4.1.13
   NADP + 2 L-Glutamate ⇌ NADPH + 2-Oxoglutarate + L-Glutamine + H+  (cytosol)
   Genes: mgm:Mmc1_2205

5. 2-Oxoglutaramate amidohydrolase, EC 3.5.1.-, 3.5.1.111, 3.5.1.3
   2-Oxoglutaramate + H2O ⇌ NH3 + 2-Oxoglutarate  (cytosol)
   Genes: hcb:HCBAA847_0334

6. Glutamate Dehydrogenase 2, EC 1.4.1.3, 1.4.1.4
   H2O + NADP + L-Glutamate ⇌ NADPH + NH3 + 2-Oxoglutarate + H+  (cytosol)
   Genes: mgm:Mmc1_2205 or hcb:HCBAA847_2256 or hcp:HCN_1997

7. GLUN, EC 3.5.1.2, 3.5.1.38, 6.3.5.4
   H2O + L-Glutamine → NH3 + L-Glutamate  (cytosol)
   Genes: hcp:HCN_1768 or hcb:HCBAA847_0892 or hcp:HCN_1082 or cll:CONCH_0305 or fgg:FSB75_02895 or hcb:HCBAA847_0816 or haxi:HAALTHF_04080n or fpj:LA02_629

8. Glutamate-Ammonia Ligase, EC 6.3.1.2
   ATP + NH3 + L-Glutamate → ADP + Phosphate + L-Glutamine + H+  (cytosol)
   Genes: hcp:HCN_0374

9. AS, EC 6.3.5.4
   H2O + ATP + L-Aspartate + L-Glutamine → PPi + AMP + L-Glutamate + 2 H+ + L-Asparagine  (cytosol)
   Genes: hau:Haur_3359 or dvl:Dvul_3035

10. (S)-1-Pyrroline-5-Carboxylate:Nad+ Oxidoreductase, EC 1.5.1.12
   1-Pyrroline-5-carboxylate + 2 H2O + NAD ⇌ NADH + L-Glutamate + H+  (cytosol)

11. ASNN, EC 3.5.1.1, 3.5.1.38
   L-Asparagine + H2O → NH3 + L-Aspartate  (cytosol)
   Genes: hcp:HCN_0208

12. ARGSS, EC 6.3.4.5
   ATP + L-Aspartate + Citrulline → PPi + AMP + 2 H+ + L-Argininosuccinate  (cytosol)
   Genes: hcb:HCBAA847_2274

13. 2-(Nomega-L-arginino)succinate arginine-lyase (fumarate-forming), EC 4.3.2.1
   L-Argininosuccinate ⇌ L-Arginine + Fumarate  (cytosol)
   Genes: hcb:HCBAA847_1104

14. L-Aspartate ammonia-lyase, EC 3.5.1.38, 4.3.1.1
   L-Aspartate ⇌ NH3 + Fumarate  (cytosol)
   Genes: hcp:HCN_1855

15. L-ASPARTATE-OXIDASE-RXN, EC 1.4.3.16, 1.4.3.2
   H2O + O2 + L-Aspartate → NH3 + H2O2 + Oxaloacetate  (cytosol)
   Genes: hcb:HCBAA847_1155

16. Alanine--Glyoxylate Aminotransferase, EC 2.6.1.44
   L-Alanine + Glyoxalate ⇌ Pyruvate + Glycine  (cytosol)
   Genes: paru:CYR75_05580

Subsystem: Alanine, aspartate and glutamate metabolism